Path2Models BMID000000140666: Ethylbenzene degradation
Organism: Kribbella flavida (strain DSM 17836 / JCM 10339 / NBRC 14399)
2 reactions and 2 genes.
The model assigns no subsystems; reactions are grouped by the KEGG pathway of their KEGG reaction, so a group may be only a fragment of its pathway. Arrows are two-way because the pipeline did not curate directions.

reaction | equation | compartment | EC | gene rule | PMID
MNXR59866_i: R05506 | CoA + 3-oxo-3-phenylpropionyl-CoA <=> acetyl-CoA(4-) + benzoyl-CoA | intracellular | 2.3.1.-, 2.3.1.16 | Kfla_3735 | -
MNXR16109_i: R05440 | H(+) + NADH(2-) + ethylbenzene + dioxygen <=> cis-1,2-dihydro-3-ethylcatechol + NAD(+) | intracellular | 1.14.12.- | Kfla_3280 | -